Cardiolipin Biosynthesis CL(16:1(9Z)/18:0/14:0/22:5(4Z,7Z,10Z,13Z,16Z)) (SMP0284176)

Organism: Mus musculus
Category: Metabolite Pathway / Metabolic

Description
Cardiolipin (CL) is an important component of the inner mitochondrial membrane where it constitutes about 20% of the total lipid composition. It is essential for the optimal function of numerous enzymes that are involved in mitochondrial energy metabolism (Wikipedia). Cardiolipin biosynthesis occurs mainly in the mitochondria, but there also exists an alternative synthesis route for CDP-diacylglycerol that takes place in the endoplasmic reticulum. This second route may supplement this pathway. All membrane-localized enzymes are coloured dark green in the image. First, dihydroxyacetone phosphate (or glycerone phosphate) from glycolysis is used by the cytosolic enzyme glycerol-3-phosphate dehydrogenase [NAD(+)] to synthesize sn-glycerol 3-phosphate. Second, the mitochondrial outer membrane enzyme glycerol-3-phosphate acyltransferase esterifies an acyl-group to the sn-1 position of sn-glycerol 3-phosphate to form 1-acyl-sn-glycerol 3-phosphate (lysophosphatidic acid or LPA). Third, the enzyme 1-acyl-sn-glycerol-3-phosphate acyltransferase converts LPA into phosphatidic acid (PA or 1,2-diacyl-sn-glycerol 3-phosphate) by esterifying an acyl-group to the sn-2 position of the glycerol backbone. PA is then transferred to the inner mitochondrial membrane to continue cardiolipin synthesis. Fourth, magnesium-dependent phosphatidate cytidylyltransferase catalyzes the conversion of PA into CDP-diacylglycerol. Fifth, CDP-diacylglycerol--glycerol-3-phosphate 3-phosphatidyltransferase synthesizes phosphatidylglycerophosphate (PGP). Sixth, phosphatidylglycerophosphatase and protein-tyrosine phosphatase dephosphorylates PGP to form phosphatidylglycerol (PG). Last, cardiolipin synthase catalyzes the synthesis of cardiolipin by transferring a phosphatidyl group from a second CDP-diacylglycerol to PG. It requires a divalent metal cation cofactor.

References
PMID 3027100, PMID 3755721, PMID 3015943, PMID 1721057, PMID 16682971, PMID 16141072